A KEGG organism pathway
Organism: Arthrobacter sp. YC-RL1 (Prokaryotes > Bacteria > Actinomycetota > Arthrobacter)
Projected from a reference pathway through KEGG orthologs, so not all of it need apply to this organism.

Reactions:
- L-Tyrosine => L-Tyrosyl-tRNA(Tyr). ATP + L-Tyrosine + tRNA(Tyr) <=> AMP + Diphosphate + L-Tyrosyl-tRNA(Tyr) (R02918, EC 6.1.1.1). Catalysed by tyrosyl-tRNA synthetase: ATC04_12435.
- L-Alanine => L-Alanyl-tRNA. ATP + L-Alanine + tRNA(Ala) <=> AMP + Diphosphate + L-Alanyl-tRNA (R03038, EC 6.1.1.7). Catalysed by alanyl-tRNA synthetase: ATC04_09205.
- L-Arginine => L-Arginyl-tRNA(Arg). ATP + L-Arginine + tRNA(Arg) <=> AMP + Diphosphate + L-Arginyl-tRNA(Arg) (R03646, EC 6.1.1.19). Catalysed by arginyl-tRNA synthetase: ATC04_11865.
- L-Asparaginyl-tRNA(Asn) => L-Aspartyl-tRNA(Asn). L-Asparaginyl-tRNA(Asn) + L-Glutamate + Orthophosphate + ADP <=> L-Aspartyl-tRNA(Asn) + L-Glutamine + ATP + H2O (R04212, EC 6.3.5.6). Catalysed by aspartyl-tRNA(Asn)/glutamyl-tRNA(Gln) amidotransferase subunit A: ATC04_13755; aspartyl-tRNA(Asn)/glutamyl-tRNA(Gln) amidotransferase subunit B: ATC04_13750; aspartyl-tRNA(Asn)/glutamyl-tRNA(Gln) amidotransferase subunit C: ATC04_13760.
- L-Cysteine => L-Cysteinyl-tRNA(Cys). ATP + L-Cysteine + tRNA(Cys) <=> AMP + Diphosphate + L-Cysteinyl-tRNA(Cys) (R03650, EC 6.1.1.16). Catalysed by cysteinyl-tRNA synthetase: ATC04_15460.
- Glutaminyl-tRNA => L-Glutamyl-tRNA(Gln). Glutaminyl-tRNA + L-Glutamate + Orthophosphate + ADP <=> L-Glutamyl-tRNA(Gln) + L-Glutamine + ATP + H2O (R03905, EC 6.3.5.7). Catalysed by aspartyl-tRNA(Asn)/glutamyl-tRNA(Gln) amidotransferase subunit A: ATC04_13755; aspartyl-tRNA(Asn)/glutamyl-tRNA(Gln) amidotransferase subunit B: ATC04_13750; aspartyl-tRNA(Asn)/glutamyl-tRNA(Gln) amidotransferase subunit C: ATC04_13760.
- Glycine => Glycyl-tRNA(Gly). ATP + Glycine + tRNA(Gly) <=> AMP + Diphosphate + Glycyl-tRNA(Gly) (R03654, EC 6.1.1.14). Catalysed by glycyl-tRNA synthetase: ATC04_13510.
- L-Histidine => L-Histidyl-tRNA(His). ATP + L-Histidine + tRNA(His) <=> AMP + Diphosphate + L-Histidyl-tRNA(His) (R03655, EC 6.1.1.21). Catalysed by histidyl-tRNA synthetase: ATC04_09160.
- L-Isoleucine => L-Isoleucyl-tRNA(Ile). ATP + L-Isoleucine + tRNA(Ile) <=> AMP + Diphosphate + L-Isoleucyl-tRNA(Ile) (R03656, EC 6.1.1.5). Catalysed by isoleucyl-tRNA synthetase: ileS (ATC04_08590).
- L-Leucine => L-Leucyl-tRNA. ATP + L-Leucine + tRNA(Leu) <=> AMP + Diphosphate + L-Leucyl-tRNA (R03657, EC 6.1.1.4). Catalysed by leucyl-tRNA synthetase: ATC04_09365.
- L-Lysine => L-Lysyl-tRNA. ATP + L-Lysine + tRNA(Lys) <=> AMP + Diphosphate + L-Lysyl-tRNA (R03658, EC 6.1.1.6). Catalysed by lysyl-tRNA synthetase, class II: ATC04_00140, ATC04_11710.
- L-Methionine => L-Methionyl-tRNA. ATP + L-Methionine + tRNA(Met) <=> AMP + Diphosphate + L-Methionyl-tRNA (R03659, EC 6.1.1.10). Catalysed by methionyl-tRNA synthetase: ATC04_10765.
- L-Methionyl-tRNA + 10-Formyltetrahydrofolate <=> Tetrahydrofolate + N-Formylmethionyl-tRNA (R03940, EC 2.1.2.9). Catalysed by methionyl-tRNA formyltransferase: ATC04_07840.
- L-Phenylalanine => L-Phenylalanyl-tRNA(Phe). ATP + L-Phenylalanine + tRNA(Phe) <=> AMP + Diphosphate + L-Phenylalanyl-tRNA(Phe) (R03660, EC 6.1.1.20). Catalysed by phenylalanyl-tRNA synthetase alpha chain: ATC04_12545; phenylalanyl-tRNA synthetase beta chain: ATC04_12540.
- L-Proline => L-Prolyl-tRNA(Pro). ATP + L-Proline + tRNA(Pro) <=> AMP + Diphosphate + L-Prolyl-tRNA(Pro) (R03661, EC 6.1.1.15). Catalysed by prolyl-tRNA synthetase: ATC04_13155.
- L-Serine => L-Seryl-tRNA(Ser). ATP + L-Serine + tRNA(Ser) <=> AMP + Diphosphate + L-Seryl-tRNA(Ser) (R03662, EC 6.1.1.11). Catalysed by seryl-tRNA synthetase: ATC04_00310.
- L-Threonine => L-Threonyl-tRNA(Thr). ATP + L-Threonine + tRNA(Thr) <=> AMP + Diphosphate + L-Threonyl-tRNA(Thr) (R03663, EC 6.1.1.3). Catalysed by threonyl-tRNA synthetase: thrS (ATC04_08995).
- L-Tryptophan => L-Tryptophanyl-tRNA(Trp). ATP + L-Tryptophan + tRNA(Trp) <=> AMP + Diphosphate + L-Tryptophanyl-tRNA(Trp) (R03664, EC 6.1.1.2). Catalysed by tryptophanyl-tRNA synthetase: ATC04_14495.
- L-Valine => L-Valyl-tRNA(Val). ATP + L-Valine + tRNA(Val) <=> AMP + Diphosphate + L-Valyl-tRNA(Val) (R03665, EC 6.1.1.9). Catalysed by valyl-tRNA synthetase: valS (ATC04_08480).
- L-Aspartate => L-Aspartyl-tRNA(Asp). tRNA(Asp) + L-Aspartate + ATP <=> L-Aspartyl-tRNA(Asp) + Diphosphate + AMP (R05577, EC 6.1.1.12). Catalysed by aspartyl-tRNA synthetase: ATC04_09165.
- L-Glutamate => L-Glutamyl-tRNA(Glu). tRNA(Glu) + L-Glutamate + ATP <=> L-Glutamyl-tRNA(Glu) + Diphosphate + AMP (R05578, EC 6.1.1.17). Catalysed by glutamyl-tRNA synthetase: ATC04_10730, ATC04_16435.
- L-Serine => L-Seryl-tRNA(Sec). ATP + L-Serine + tRNA(Sec) <=> AMP + Diphosphate + L-Seryl-tRNA(Sec) (R08218, EC 6.1.1.11). Catalysed by seryl-tRNA synthetase: ATC04_00310.

Other genes on the map:
- ATC04_00610: tRNA-Ala [K14218]
- ATC04_03990: tRNA-Ala [K14218]
- ATC04_08690: tRNA-Ala [K14218]
- ATC04_08730: tRNA-Ala [K14218]
- ATC04_08740: tRNA-Ala [K14218]
- ATC04_08370: tRNA-Arg [K14219]
- ATC04_11870: tRNA-Arg [K14219]
- ATC04_15240: tRNA-Arg [K14219]
- ATC04_15770: tRNA-Arg [K14219]
- ATC04_15780: tRNA-Arg [K14219]
- ATC04_13390: tRNA-Asn [K14220]
- ATC04_13455: tRNA-Asn [K14220]
- ATC04_17100: tRNA-Asp [K14221]
- ATC04_17110: tRNA-Asp [K14221]
- ATC04_18135: tRNA-Asp [K14221]
- ATC04_07820: tRNA-Cys [K14222]
- ATC04_10720: tRNA-Gln [K14223]
- ATC04_14050: tRNA-Gln [K14223]
- ATC04_15425: tRNA-Gln [K14223]
- ATC04_10710: tRNA-Glu [K14224]
- ATC04_10715: tRNA-Glu [K14224]
- ATC04_15420: tRNA-Glu [K14224]
- ATC04_17115: tRNA-Glu [K14224]
- ATC04_04825: tRNA-Gly [K14225]
- ATC04_07795: tRNA-Gly [K14225]
- ATC04_07800: tRNA-Gly [K14225]
- ATC04_07810: tRNA-Gly [K14225]
- ATC04_07825: tRNA-Gly [K14225]
- ATC04_08435: tRNA-Gly [K14225]
- ATC04_10045: tRNA-His [K14226]
- ATC04_10055: tRNA-His [K14226]
- ATC04_00615: tRNA-Ile [K14227]
- ATC04_00510: tRNA-Leu [K14228]
- ATC04_07955: tRNA-Leu [K14228]
- ATC04_09770: tRNA-Leu [K14228]
- ATC04_11140: tRNA-Leu [K14228]
- ATC04_14370: tRNA-Leu [K14228]
- ATC04_11150: tRNA-Lys [K14229]
- ATC04_11165: tRNA-Lys [K14229]
- ATC04_11170: tRNA-Lys [K14229]
- ATC04_17400: tRNA-Lys [K14229]
- ATC04_05630: tRNA-Met [K14230]
- ATC04_07035: tRNA-Met [K14230]
- ATC04_07040: tRNA-Met [K14230]
- ATC04_07045: tRNA-Met [K14230]
- ATC04_13370: tRNA-Met [K14230]
- ATC04_17105: tRNA-Phe [K14231]
- ATC04_08440: tRNA-Pro [K14232]
- ATC04_08445: tRNA-Pro [K14232]
- ATC04_12265: tRNA-Pro [K14232]
- ATC04_15430: tRNA-Pro [K14232]
- ATC04_15700: tRNA-Ser [K14233]
- ATC04_15715: tRNA-Ser [K14233]
- ATC04_15870: tRNA-Ser [K14233]
- ATC04_16425: tRNA-Ser [K14233]
- ATC04_05620: tRNA-Thr [K14234]
- ATC04_05625: tRNA-Thr [K14234]
- ATC04_05755: tRNA-Thr [K14234]
- ATC04_15375: tRNA-Thr [K14234]
- ATC04_15530: tRNA-Thr [K14234]
- ATC04_06015: tRNA-Trp [K14235]
- ATC04_05585: tRNA-Tyr [K14236]
- ATC04_07805: tRNA-Val [K14237]
- ATC04_07815: tRNA-Val [K14237]
- ATC04_10255: tRNA-Val [K14237]
- ATC04_10265: tRNA-Val [K14237]
- ATC04_15350: tRNA-Val [K14237]

Compounds on the reference map, across all species:
L-Glutamate; Glycine; L-Alanine; L-Lysine; L-Aspartate; L-Arginine; L-Glutamine; L-Serine; L-Methionine; L-Tryptophan; L-Phenylalanine; L-Tyrosine; L-Cysteine; Tetrahydrofolate; L-Leucine; L-Histidine; L-Proline; L-Asparagine; L-Valine; L-Threonine; 10-Formyltetrahydrofolate; L-Isoleucine; L-Alanyl-tRNA; O-Phospho-L-serine; L-Lysyl-tRNA; L-Leucyl-tRNA; L-Arginyl-tRNA(Arg); Glutaminyl-tRNA; Glycyl-tRNA(Gly); L-Methionyl-tRNA; L-Seryl-tRNA(Ser); L-Valyl-tRNA(Val); L-Prolyl-tRNA(Pro); L-Tyrosyl-tRNA(Tyr); L-Aspartyl-tRNA(Asp); L-Glutamyl-tRNA(Glu); L-Histidyl-tRNA(His); L-Threonyl-tRNA(Thr); L-Cysteinyl-tRNA(Cys); L-Isoleucyl-tRNA(Ile); N-Formylmethionyl-tRNA; L-Asparaginyl-tRNA(Asn); L-Phenylalanyl-tRNA(Phe); L-Tryptophanyl-tRNA(Trp); L-Glutamyl-tRNA(Gln); L-Aspartyl-tRNA(Asn); L-Seryl-tRNA(Sec); L-Selenocysteinyl-tRNA(Sec); L-Pyrrolysine; O-Phosphoseryl-tRNA(Sec); O-Phosphoseryl-tRNA(Cys); L-Pyrrolysyl-tRNA(Pyl)

Name of this pathway: Aminoacyl-tRNA biosynthesis - Arthrobacter sp. YC-RL1
KEGG pathway ary00970
Class: Genetic Information Processing > Translation

Related pathways:
- Alanine, aspartate and glutamate metabolism; Glycine, serine and threonine metabolism; Cysteine and methionine metabolism; Valine, leucine and isoleucine biosynthesis; Lysine biosynthesis; Arginine and proline metabolism; Histidine metabolism; Tryptophan metabolism; Phenylalanine, tyrosine and tryptophan biosynthesis
